KBase model GCF_000695095.2: Transport
Organism: Gemmatimonas phototrophica
45 reactions and 35 genes.
The model file names no subsystems; reactions are grouped by the subsystem or pathway that their identifiers have in BiGG, VMH, KEGG or MetaCyc, so a group may be only a fragment of its pathway.

1. Lead (Pb+2) ABC transporter (rxn10344_c0)
   H2O [cytosol] + ATP [cytosol] + Pb [cytosol] -> ADP [cytosol] + Phosphate [cytosol] + H+ [cytosol] + Pb [extracellular space]
   Genes: GEMMAAP_RS13065 and GEMMAAP_RS18680 and GEMMAAP_RS03905 and GEMMAAP_RS15275 and GEMMAAP_RS13975

2. oligopeptide-transporting ATPase (rxn05542_c0), EC 3.6.3.23, 3.A.1.5.-
   H2O [cytosol] + ATP [cytosol] + L-alanylglycine [extracellular space] -> ADP [cytosol] + Phosphate [cytosol] + H+ [cytosol] + L-alanylglycine [cytosol]
   Genes: GEMMAAP_RS04700 or GEMMAAP_RS10720 or GEMMAAP_RS04705 or GEMMAAP_RS03900 or (GEMMAAP_RS04720 and GEMMAAP_RS08195)

3. Dipeptide transport via ABC system (ala-thr) (rxn05545_c0), EC 3.A.1.5.-
   H2O [cytosol] + ATP [cytosol] + ala-L-Thr-L [extracellular space] -> ADP [cytosol] + Phosphate [cytosol] + H+ [cytosol] + ala-L-Thr-L [cytosol]
   Genes: GEMMAAP_RS04700 or GEMMAAP_RS10720 or GEMMAAP_RS04705 or GEMMAAP_RS03900 or (GEMMAAP_RS04720 and GEMMAAP_RS08195)

4. phosphate ABC transporter permease protein (rxn11268_c0)
   PPi [cytosol] + H+ [cytosol] -> PPi [extracellular space] + H+ [extracellular space]
   Genes: GEMMAAP_RS12030

5. Dipeptide transport via ABC system (ala-glu) (rxn05541_c0), EC 3.A.1.5.-
   H2O [cytosol] + ATP [cytosol] + ala-L-glu-L [extracellular space] -> ADP [cytosol] + Phosphate [cytosol] + H+ [cytosol] + ala-L-glu-L [cytosol]
   Genes: GEMMAAP_RS04700 or GEMMAAP_RS10720 or GEMMAAP_RS04705 or GEMMAAP_RS03900 or (GEMMAAP_RS04720 and GEMMAAP_RS08195)

6. salicin transport via PEP:Pyr PTS (rxn05647_c0)
   Phosphoenolpyruvate [cytosol] + Salicin [extracellular space] <-> Pyruvate [cytosol] + Salicin-6P [cytosol]
   Genes: GEMMAAP_RS08105 and GEMMAAP_RS01975

7. oligopeptide-transporting ATPase (rxn05539_c0), EC 3.6.3.23, 3.A.1.5.-
   H2O [cytosol] + ATP [cytosol] + Cys-Gly [extracellular space] -> ADP [cytosol] + Phosphate [cytosol] + H+ [cytosol] + Cys-Gly [cytosol]
   Genes: GEMMAAP_RS04700 or GEMMAAP_RS10720 or GEMMAAP_RS04705 or GEMMAAP_RS03900 or (GEMMAAP_RS04720 and GEMMAAP_RS08195)

8. Ammonia transport via diffusion (rxn05466_c0)
   NH3 [extracellular space] <-> NH3 [cytosol]
   Genes: GEMMAAP_RS07690

9. oligopeptide-transporting ATPase (rxn05535_c0), EC 3.6.3.23, 3.A.1.5.-
   H2O [cytosol] + ATP [cytosol] + Gly-Met [extracellular space] -> ADP [cytosol] + Phosphate [cytosol] + H+ [cytosol] + Gly-Met [cytosol]
   Genes: GEMMAAP_RS04700 or GEMMAAP_RS10720 or GEMMAAP_RS04705 or GEMMAAP_RS03900 or (GEMMAAP_RS04720 and GEMMAAP_RS08195)

10. cytochrome oxidase bo3 (ubiquinol-8: 2.5 protons) (rxn10113_c0)
   0.5 O2 [cytosol] + 2.5 H+ [cytosol] + Ubiquinol-8 [cytosol] -> H2O [cytosol] + 2.5 H+ [extracellular space] + Ubiquinone-8 [cytosol]
   Genes: (GEMMAAP_RS02965 and GEMMAAP_RS02970) or GEMMAAP_RS09150

11. oligopeptide-transporting ATPase (rxn05533_c0), EC 3.6.3.23, 3.A.1.5.-
   H2O [cytosol] + ATP [cytosol] + ala-L-asp-L [extracellular space] -> ADP [cytosol] + Phosphate [cytosol] + H+ [cytosol] + ala-L-asp-L [cytosol]
   Genes: GEMMAAP_RS04700 or GEMMAAP_RS10720 or GEMMAAP_RS04705 or GEMMAAP_RS03900 or (GEMMAAP_RS04720 and GEMMAAP_RS08195)

12. Gly-Phe ABC transporters (rxn12850_c0), EC 3.A.1.5.-
   H2O [cytosol] + ATP [cytosol] + Gly-Phe [extracellular space] -> ADP [cytosol] + Phosphate [cytosol] + H+ [cytosol] + Gly-Phe [cytosol]
   Genes: GEMMAAP_RS04700 or GEMMAAP_RS10720 or GEMMAAP_RS04705 or GEMMAAP_RS03900 or (GEMMAAP_RS04720 and GEMMAAP_RS08195)

13. Gly-Cys ABC transporters (rxn12848_c0), EC 3.A.1.5.-
   H2O [cytosol] + ATP [cytosol] + Gly-Cys [extracellular space] -> ADP [cytosol] + Phosphate [cytosol] + H+ [cytosol] + Gly-Cys [cytosol]
   Genes: GEMMAAP_RS04700 or GEMMAAP_RS10720 or GEMMAAP_RS04705 or GEMMAAP_RS03900 or (GEMMAAP_RS04720 and GEMMAAP_RS08195)

14. oligopeptide-transporting ATPase (rxn05547_c0), EC 3.6.3.23, 3.A.1.5.-
   H2O [cytosol] + ATP [cytosol] + Gly-Gln [extracellular space] -> ADP [cytosol] + Phosphate [cytosol] + H+ [cytosol] + Gly-Gln [cytosol]
   Genes: GEMMAAP_RS04700 or GEMMAAP_RS10720 or GEMMAAP_RS04705 or GEMMAAP_RS03900 or (GEMMAAP_RS04720 and GEMMAAP_RS08195)

15. ATP phosphohydrolase (vitamin B12-importing) (rxn05515_c0), EC 3.6.3.33
   H2O [cytosol] + ATP [cytosol] + Vitamin B12r [extracellular space] -> ADP [cytosol] + Phosphate [cytosol] + H+ [cytosol] + Vitamin B12r [cytosol]
   Genes: GEMMAAP_RS19805 and GEMMAAP_RS08125 and GEMMAAP_RS08135

16. monosaccharide-transporting ATPase (rxn05549_c0), EC 3.6.3.17
   H2O [cytosol] + ATP [cytosol] + Thyminose [extracellular space] -> ADP [cytosol] + Phosphate [cytosol] + H+ [cytosol] + Thyminose [cytosol]
   Genes: GEMMAAP_RS00140 and GEMMAAP_RS02920

17. Inorganic phosphate transporter (rxn05312_c0), EC 2.A.20.-.-
   Phosphate [cytosol] + H+ [cytosol] -> Phosphate [extracellular space] + H+ [extracellular space]
   Genes: GEMMAAP_RS12030

18. Gly-Try ABC transporters (rxn12851_c0), EC 3.A.1.5.-
   H2O [cytosol] + ATP [cytosol] + Gly-Tyr [extracellular space] -> ADP [cytosol] + Phosphate [cytosol] + H+ [cytosol] + Gly-Tyr [cytosol]
   Genes: GEMMAAP_RS04700 or GEMMAAP_RS10720 or GEMMAAP_RS04705 or GEMMAAP_RS03900 or (GEMMAAP_RS04720 and GEMMAAP_RS08195)

19. Proton sodium antiport (rxn05209_c0)
   H+ [cytosol] + Na+ [extracellular space] <-> H+ [extracellular space] + Na+ [cytosol]
   Genes: GEMMAAP_RS02185 or GEMMAAP_RS16435 or GEMMAAP_RS16435

20. cobalt transport in/out via permease (no H+) (rxn10474_c0)
   Co2+ [cytosol] <-> Co2+ [extracellular space]
   Genes: GEMMAAP_RS05445

21. Transport of a-ketoglutarate, extracellular (rxn05493_c0), EC 2.A.1.6.-
   2-Oxoglutarate [extracellular space] + H+ [extracellular space] <-> 2-Oxoglutarate [cytosol] + H+ [cytosol]
   Genes: GEMMAAP_RS07065

22. oligopeptide-transporting ATPase (rxn05544_c0), EC 3.6.3.23, 3.A.1.5.-
   H2O [cytosol] + ATP [cytosol] + Ala-Leu [extracellular space] -> ADP [cytosol] + Phosphate [cytosol] + H+ [cytosol] + Ala-Leu [cytosol]
   Genes: GEMMAAP_RS04700 or GEMMAAP_RS10720 or GEMMAAP_RS04705 or GEMMAAP_RS03900 or (GEMMAAP_RS04720 and GEMMAAP_RS08195)

23. oligopeptide-transporting ATPase (rxn05537_c0), EC 3.6.3.23
   H2O [cytosol] + ATP [cytosol] + gly-asp-L [extracellular space] -> ADP [cytosol] + Phosphate [cytosol] + H+ [cytosol] + gly-asp-L [cytosol]
   Genes: GEMMAAP_RS04700 or GEMMAAP_RS10720 or GEMMAAP_RS04705 or GEMMAAP_RS03900 or (GEMMAAP_RS04720 and GEMMAAP_RS08195)

24. nitrate transport in via proton symport (rxn05627_c0)
   H+ [extracellular space] + Nitrate [extracellular space] <-> H+ [cytosol] + Nitrate [cytosol]
   Genes: GEMMAAP_RS18650

25. Hypoxanthine ion-coupled transport (rxn05201_c0)
   H+ [extracellular space] + HYXN [extracellular space] <-> H+ [cytosol] + HYXN [cytosol]
   Genes: GEMMAAP_RS17050

26. Dipeptide transport via ABC system (gly-pro-L) (rxn05538_c0), EC 3.A.1.5.-
   H2O [cytosol] + ATP [cytosol] + gly-pro-L [extracellular space] -> ADP [cytosol] + Phosphate [cytosol] + H+ [cytosol] + gly-pro-L [cytosol]
   Genes: GEMMAAP_RS04700 or GEMMAAP_RS10720 or GEMMAAP_RS04705 or GEMMAAP_RS03900 or (GEMMAAP_RS04720 and GEMMAAP_RS08195)

27. sulfate transport in via proton symport (rxn05651_c0), EC 2.A.53.-.-
   Sulfate [extracellular space] + H+ [extracellular space] <-> Sulfate [cytosol] + H+ [cytosol]
   Genes: GEMMAAP_RS00830

28. D-ribose transport out via ABC system (rxn05644_c0), EC 3.A.1.2.-
   H2O [cytosol] + ATP [cytosol] + D-Ribose [cytosol] -> ADP [cytosol] + Phosphate [cytosol] + H+ [cytosol] + D-Ribose [extracellular space]
   Genes: GEMMAAP_RS00140 and GEMMAAP_RS02920

29. Gly-Leu ABC transporters (rxn12849_c0), EC 3.A.1.5.-
   H2O [cytosol] + ATP [cytosol] + Gly-Leu [extracellular space] -> ADP [cytosol] + Phosphate [cytosol] + H+ [cytosol] + Gly-Leu [cytosol]
   Genes: GEMMAAP_RS04700 or GEMMAAP_RS10720 or GEMMAAP_RS04705 or GEMMAAP_RS03900 or (GEMMAAP_RS04720 and GEMMAAP_RS08195)

30. O2 transport via diffusion (rxn05468_c0)
   O2 [extracellular space] <-> O2 [cytosol]

31. Vitamin ABC transport (rxn05187_c0)
   H2O [cytosol] + ATP [cytosol] + Vitamin B12 [extracellular space] -> ADP [cytosol] + Phosphate [cytosol] + H+ [cytosol] + Vitamin B12 [cytosol]
   Genes: GEMMAAP_RS19805 and GEMMAAP_RS08125 and GEMMAAP_RS08135

32. Dipeptide transport via ABC system (gly-glu) (rxn05534_c0)
   H2O [cytosol] + ATP [cytosol] + gly-glu-L [extracellular space] -> ADP [cytosol] + Phosphate [cytosol] + H+ [cytosol] + gly-glu-L [cytosol]
   Genes: GEMMAAP_RS04700 or GEMMAAP_RS10720 or GEMMAAP_RS04705 or GEMMAAP_RS03900 or (GEMMAAP_RS04720 and GEMMAAP_RS08195)

33. oligopeptide-transporting ATPase (rxn05540_c0), EC 3.6.3.23, 3.A.1.5.-
   H2O [cytosol] + ATP [cytosol] + Ala-Gln [extracellular space] -> ADP [cytosol] + Phosphate [cytosol] + H+ [cytosol] + Ala-Gln [cytosol]
   Genes: GEMMAAP_RS04700 or GEMMAAP_RS10720 or GEMMAAP_RS04705 or GEMMAAP_RS03900 or (GEMMAAP_RS04720 and GEMMAAP_RS08195)

34. Dipeptide transport via ABC system (met-ala) (rxn05536_c0), EC 3.A.1.5.-
   H2O [cytosol] + ATP [cytosol] + met-L-ala-L [extracellular space] -> ADP [cytosol] + Phosphate [cytosol] + H+ [cytosol] + met-L-ala-L [cytosol]
   Genes: GEMMAAP_RS04700 or GEMMAAP_RS10720 or GEMMAAP_RS04705 or GEMMAAP_RS03900 or (GEMMAAP_RS04720 and GEMMAAP_RS08195)

35. Dipeptide transport via ABC system (gly-asn) (rxn05546_c0), EC 3.A.1.5.-
   H2O [cytosol] + ATP [cytosol] + gly-asn-L [extracellular space] -> ADP [cytosol] + Phosphate [cytosol] + H+ [cytosol] + gly-asn-L [cytosol]
   Genes: GEMMAAP_RS04700 or GEMMAAP_RS10720 or GEMMAAP_RS04705 or GEMMAAP_RS03900 or (GEMMAAP_RS04720 and GEMMAAP_RS08195)

36. oligopeptide-transporting ATPase (rxn05543_c0), EC 3.6.3.23, 3.A.1.5.-
   H2O [cytosol] + ATP [cytosol] + Ala-His [extracellular space] -> ADP [cytosol] + Phosphate [cytosol] + H+ [cytosol] + Ala-His [cytosol]
   Genes: GEMMAAP_RS04700 or GEMMAAP_RS10720 or GEMMAAP_RS04705 or GEMMAAP_RS03900 or (GEMMAAP_RS04720 and GEMMAAP_RS08195)

37. CO2 transporter via diffusion (rxn05467_c0)
   CO2 [extracellular space] <-> CO2 [cytosol]

38. chlorideion transport out via diffusion (rxn10473_c0)
   Cl- [extracellular space] -> Cl- [cytosol]

39. ZN2t4 (rxn05315_c0)
   Zn2+ [extracellular space] + H+ [cytosol] + K+ [cytosol] -> Zn2+ [cytosol] + H+ [extracellular space] + K+ [extracellular space]

40. Copper transport via ABC system (rxn10481_c0)
   H2O [cytosol] + ATP [cytosol] + Cu2+ [extracellular space] -> ADP [cytosol] + Phosphate [cytosol] + Cu2+ [cytosol] + H+ [cytosol]
   Genes: GEMMAAP_RS13065 and GEMMAAP_RS18680 and GEMMAAP_RS03905 and GEMMAAP_RS15275 and GEMMAAP_RS13975

41. Copper-transporting ATPase (rxn05528_c0), EC 3.6.3.-, 3.6.3.4, 3.A.3.-.-
   H2O [cytosol] + ATP [cytosol] + Cu2+ [cytosol] -> ADP [cytosol] + Phosphate [cytosol] + Cu2+ [extracellular space] + H+ [cytosol]
   Genes: GEMMAAP_RS13065 and GEMMAAP_RS18680 and GEMMAAP_RS03905 and GEMMAAP_RS15275 and GEMMAAP_RS13975

42. Mg2+-importing ATPase (rxn10571_c0), EC 3.6.3.2, 7.2.2.m
   H2O [cytosol] + ATP [cytosol] + Mg [extracellular space] -> ADP [cytosol] + Phosphate [cytosol] + H+ [cytosol] + Mg [cytosol]

43. magnesium transport in/out via permease (no H+) (rxn05616_c0), EC 1.A.35.-.-
   Mg [cytosol] <-> Mg [extracellular space]
   Genes: GEMMAAP_RS05445

44. cytochrome-c oxidase (H+/e- = 2) (rxn10043_c0), EC 1.9.3.1
   0.5 O2 [cytosol] + 6 H+ [cytosol] + 2 Cytochrome c2+ [cytosol] <-> H2O [cytosol] + 4 H+ [extracellular space] + 2 Cytochrome c3+ [cytosol]
   Genes: GEMMAAP_RS03230 and GEMMAAP_RS03235 and GEMMAAP_RS03240

45. cytochrome-c reductase (menaquinol 7: 3 protons) (rxn10044_c0), EC 1.10.2.2
   H+ [cytosol] + 2 Cytochrome c3+ [cytosol] + mql7 [cytosol] <-> 3 H+ [extracellular space] + 2 Cytochrome c2+ [cytosol] + Menaquinone 7 [cytosol]
   Genes: GEMMAAP_RS18695 and GEMMAAP_RS18690

Genes: GEMMAAP_RS13065, GEMMAAP_RS18680, GEMMAAP_RS03905, GEMMAAP_RS15275, GEMMAAP_RS13975, GEMMAAP_RS04700, GEMMAAP_RS10720, GEMMAAP_RS04705, GEMMAAP_RS03900, GEMMAAP_RS04720, GEMMAAP_RS08195, GEMMAAP_RS12030, GEMMAAP_RS08105, GEMMAAP_RS01975, GEMMAAP_RS07690, GEMMAAP_RS02965, GEMMAAP_RS02970, GEMMAAP_RS09150, GEMMAAP_RS19805, GEMMAAP_RS08125, GEMMAAP_RS08135, GEMMAAP_RS00140, GEMMAAP_RS02920, GEMMAAP_RS02185, GEMMAAP_RS16435, GEMMAAP_RS05445, GEMMAAP_RS07065, GEMMAAP_RS18650, GEMMAAP_RS17050, GEMMAAP_RS00830, GEMMAAP_RS03230, GEMMAAP_RS03235, GEMMAAP_RS03240, GEMMAAP_RS18695, GEMMAAP_RS18690